Phycisphaera-mikurensis (paromita98/RECONSTRUCTION-OF-GENOME-SCALE-METABOLIC-MODEL): L-alanine degradation II (to D-lactate)
Organism: Phycisphaera mikurensis
3 reactions.

- NAD + D-Lactate ⇌ Pyruvate + H+ + NADH in the cytosol. (R)-Lactate:NAD+ oxidoreductase (EC 1.1.1.28), no gene assigned. KEGG R00704; MetaNetX MNXR101037.
- 2-Oxoglutarate + L-Alanine ⇌ Pyruvate + L-Glutamate in the cytosol. L-Alanine:2-oxoglutarate aminotransferase (EC 2.6.1.2), no gene assigned. KEGG R00258; MetaNetX MNXR95698.
- H2O + NAD + L-Glutamate ⇌ H+ + NH3 + NADH + 2-Oxoglutarate in the cytosol. L-Glutamate:NAD+ oxidoreductase (deaminating) (EC 1.4.1.3), no gene assigned. KEGG R00243; MetaNetX MNXR100085.